AGORA2 Enterococcus raffinosus DSM 5633: Cholesterol metabolism
Organism: Enterococcus raffinosus DSM 5633
4 reactions and 5 genes.

1. Dimethylallyltranstransferase (DMATT), EC 2.5.1.1
   Dimethylallyl diphosphate + Isopentenyl diphosphate -> Geranyl diphosphate + Diphosphate  (cytosol)
   Genes: unknown genes and RV13_RS07045

2. Geranyltranstransferase (GRTT), EC 2.5.1.10
   Geranyl diphosphate + Isopentenyl diphosphate -> Farnesyl diphosphate + Diphosphate  (cytosol)
   Genes: RV13_RS07045 and unknown genes

3. Farnesyltranstransferase (FRTT), EC 2.5.1.29
   Farnesyl diphosphate + Isopentenyl diphosphate -> 2-trans,6-trans,10-trans-geranylgeranyl diphosphate(3-) + Diphosphate  (cytosol)
   Genes: (RV13_RS04315 or RV13_RS02220) or RV13_RS02215

4. Farnesyltranstransferase (Trans, Trans, Cis-Geranylgeranyl Diphosphate-Generating) (FT), EC 2.5.1.-
   Farnesyl diphosphate + Isopentenyl diphosphate -> Diphosphate + trans,trans,cis-Geranylgeranyl diphosphate  (cytosol)
   Genes: RV13_RS08700

Genes: RV13_RS07045, RV13_RS04315, RV13_RS02220, RV13_RS02215, RV13_RS08700